A KEGG organism pathway
Organism: Streptomyces lydicus 103 (Prokaryotes > Bacteria > Actinomycetota > Streptomyces)
The steps and any description are KEGG's general ones. This genome's genes are matched to them by orthology.
Only part of this genome's gene assignments is listed here.

## Reactions
2,3-Dihydroxybenzoate => Catechol. 2,3-Dihydroxybenzoate <=> Catechol + CO2 (R00821, EC 4.1.1.46). Catalysed by 2,3-dihydroxybenzoate decarboxylase: SL103_12195.
Benzoyl phosphate => Benzoate. Benzoyl phosphate + H2O <=> Benzoate + Orthophosphate (R01421, EC 3.6.1.7). Catalysed by acylphosphatase: SL103_10715, SL103_27955.
Parathion => Paraoxon. Parathion + [Reduced NADPH---hemoprotein reductase] + Oxygen <=> Paraoxon + [Oxidized NADPH---hemoprotein reductase] + Sulfur + H2O (R05259, EC 1.14.14.1). Catalysed by cytochrome P450 / NADPH-cytochrome P450 reductase: SL103_23185, SL103_24935.
Phenol => 4-Hydroxybenzoate. 4-Hydroxybenzoate <=> Phenol + CO2 (R01238, EC 4.1.1.61). Catalysed by flavin prenyltransferase: SL103_00950, SL103_01680, SL103_19940; vanillate/4-hydroxybenzoate decarboxylase subunit D: SL103_19930.
Crotonoyl-CoA => (S)-3-Hydroxybutanoyl-CoA. (S)-3-Hydroxybutanoyl-CoA <=> Crotonoyl-CoA + H2O (R03026, EC 4.2.1.17). Catalysed by enoyl-CoA hydratase: SL103_28665.
Benzamide => Benzoate. Benzamide + H2O <=> Benzoate + Ammonia (R05590, EC 3.5.1.4). Catalysed by amidase: SL103_10865, SL103_17575, SL103_23825, SL103_24510, SL103_27080.

The pathway described above: Aminobenzoate degradation - Streptomyces lydicus 103
KEGG pathway slc00627
Class: Metabolism > Xenobiotics biodegradation and metabolism
